Glycolysis/Gluconeogenesis in an organism or community that the file does not name
Subsystem of iJL197 (jclachance/iJL208), a genome-scale metabolic model of an organism or community that the file does not name. It holds 12 reactions and 15 genes.

1. dihydroxyacetone kinase, EC 2.7.1.29
   ATP + Dihydroxyacetone -> ADP + Dihydroxyacetone phosphate + H+  (cytosol)
   Genes: Mfl229 Closed in the default model.

2. fructose-bisphosphate aldolase, EC 4.1.2.13
   D-Fructose 1,6-bisphosphate <-> Dihydroxyacetone phosphate + Glyceraldehyde 3-phosphate  (cytosol)
   Genes: Mfl644

3. triose-phosphate isomerase, EC 5.3.1.1
   Dihydroxyacetone phosphate <-> Glyceraldehyde 3-phosphate  (cytosol)
   Genes: tpiA [Mfl504]

4. glyceraldehyde-3-phosphate dehydrogenase, EC 1.2.1.12, 1.2.1.59
   Glyceraldehyde 3-phosphate + NAD+ + Phosphate <-> 3-Phospho-D-glyceroyl phosphate + H+ + NADH  (cytosol)
   Genes: Mfl578

5. phosphoglycerate kinase, EC 2.7.2.3
   3-Phospho-D-glycerate + ATP <-> 3-Phospho-D-glyceroyl phosphate + ADP  (cytosol)
   Genes: pgk [Mfl577]

6. glyceraldehyde-3-phosphate dehydrogenase (NADP)
   Glyceraldehyde 3-phosphate + H2O + NADP+ <-> 3-Phospho-D-glycerate + 2 H+ + NADPH  (cytosol)
   Genes: putA [Mfl259]

7. phosphoglycerate mutase, EC 5.4.2.1, 5.4.2.11, 5.4.2.12
   D-Glycerate 2-phosphate <-> 3-Phospho-D-glycerate  (cytosol)
   Genes: Mfl502

8. enolase, EC 4.2.1.11
   D-Glycerate 2-phosphate <-> H2O + Phosphoenolpyruvate  (cytosol)
   Genes: eno [Mfl468]

9. hexokinase (D-glucose:ATP), EC 2.7.1.1, 2.7.1.2
   ATP + D-Glucose -> ADP + D-Glucose 6-phosphate + H+  (cytosol)
   Genes: Mfl497

10. glucose-6-phosphate isomerase, EC 5.3.1.9
   D-Glucose 6-phosphate <-> D-Fructose 6-phosphate  (cytosol)
   Genes: pgi [Mfl254]

11. phosphofructokinase, EC 2.7.1.11
   ATP + D-Fructose 6-phosphate -> ADP + D-Fructose 1,6-bisphosphate + H+  (cytosol)
   Genes: pfkA [Mfl174]

12. pyruvate dehydrogenase, EC 1.2.1, 1.2.1.51, 1.2.4.1
   CoA + NAD+ + Pyruvate -> Acetyl-CoA + CO2 + NADH  (cytosol)
   Genes: Mfl041 and Mfl042 and (Mfl039 and Mfl040)

Genes: Mfl229, eno, Mfl644, Mfl578, putA, Mfl497, Mfl041, Mfl042, Mfl039, Mfl040, pfkA, pgi, pgk, Mfl502, tpiA